Alternate Carbon, Ascorbate and Aldarate Metabolism in an organism or community that the file does not name
Subsystem of ZS_bin_18_pep (JianfengLiu1/Biohydrogen_GEMs_iMeta), a genome-scale metabolic model of an organism or community that the file does not name. It holds 3 reactions.
The model file names no subsystems; reactions are grouped by the subsystem or pathway that their identifiers have in BiGG, VMH, KEGG or MetaCyc, so a group may be only a fragment of its pathway.

1. Glucoronate dehydrogenase
   D-Glucuronate + H2O + NAD+ ⇌ D-Glucarate + 2 H+ + NADH  (cytosol)

2. 5 dehydro 4 deoxyglucarate dehydratase   decarboxylating
   5-Dehydro-4-deoxy-D-glucarate + H+ → 2 5 Dioxopentanoate + CO2 + H2O  (cytosol)

3. Ketoglutarate semialdehyde dehydrogenase
   2 5 Dioxopentanoate + H2O + NADP+ ⇌ 2-Oxoglutarate + 2 H+ + NADPH  (cytosol)